# Cardiolipin Biosynthesis CL(18:0/18:0/20:4(5Z,8Z,11Z,14Z)/18:2(9Z,12Z)) (SMP0093534, PW094555)

Organism: Rattus norvegicus
Category: Metabolic

## Description
Cardiolipin (CL) is an important component of the inner mitochondrial membrane where it constitutes about 20% of the total lipid composition. It is essential for the optimal function of numerous enzymes that are involved in mitochondrial energy metabolism (Wikipedia). Cardiolipin biosynthesis occurs mainly in the mitochondria, but there also exists an alternative synthesis route for CDP-diacylglycerol that takes place in the endoplasmic reticulum. This second route may supplement this pathway. All membrane-localized enzymes are coloured dark green in the image. First, dihydroxyacetone phosphate (or glycerone phosphate) from glycolysis is used by the cytosolic enzyme glycerol-3-phosphate dehydrogenase [NAD(+)] to synthesize sn-glycerol 3-phosphate. Second, the mitochondrial outer membrane enzyme glycerol-3-phosphate acyltransferase esterifies an acyl-group to the sn-1 position of sn-glycerol 3-phosphate to form 1-acyl-sn-glycerol 3-phosphate (lysophosphatidic acid or LPA). Third, the enzyme 1-acyl-sn-glycerol-3-phosphate acyltransferase converts LPA into phosphatidic acid (PA or 1,2-diacyl-sn-glycerol 3-phosphate) by esterifying an acyl-group to the sn-2 position of the glycerol backbone. PA is then transferred to the inner mitochondrial membrane to continue cardiolipin synthesis. Fourth, magnesium-dependent phosphatidate cytidylyltransferase catalyzes the conversion of PA into CDP-diacylglycerol. Fifth, CDP-diacylglycerol--glycerol-3-phosphate 3-phosphatidyltransferase synthesizes phosphatidylglycerophosphate (PGP). Sixth, phosphatidylglycerophosphatase and protein-tyrosine phosphatase dephosphorylates PGP to form phosphatidylglycerol (PG). Last, cardiolipin synthase catalyzes the synthesis of cardiolipin by transferring a phosphatidyl group from a second CDP-diacylglycerol to PG. It requires a divalent metal cation cofactor.

## Proteins
Phosphatidate cytidylyltransferase (Cds2, G3V8W2); Phosphatidylglycerophosphatase and protein-tyrosine phosphatase 1 (Ptpmt1, G3V7B6); CDP-diacylglycerol--glycerol-3-phosphate 3-phosphatidyltransferase (Pgs1, D4A5W8); Cardiolipin synthase (CMP-forming) (Crls1, Q5U2V5); Glycerol-3-phosphate dehydrogenase [NAD(+)] (Gpd1l, D3ZAP9); Glycerol-3-phosphate acyltransferase 2, mitochondrial (Gpat2, D3ZI76); 1-acylglycerol-3-phosphate O-acyltransferase 1

## Metabolites
CDP-DG(18:0/18:0); CDP-DG(20:4(5Z,8Z,11Z,14Z)/18:2(9Z,12Z)); CL(18:0/18:0/20:4(5Z,8Z,11Z,14Z)/18:2(9Z,12Z)); Coenzyme A; Cytidine monophosphate; Cytidine triphosphate; Dihydroxyacetone phosphate; Glycerol 3-phosphate; Hydrogen Ion; LPA(18:0/0:0); NAD; NADH; PA(18:0/18:0); PG(18:0/18:0); PGP(18:0/18:0); Phosphate; Pyrophosphate; Stearoyl-CoA; Water

## Steps
1. NADH + Dihydroxyacetone phosphate + Hydrogen Ion => NAD + Glycerol 3-phosphate; catalyst: Glycerol-3-phosphate dehydrogenase [NAD(+)], cytoplasmic (Gpd1l)
2. Stearoyl-CoA + Glycerol 3-phosphate => Coenzyme A + LPA(18:0/0:0); catalyst: Glycerol-3-phosphate acyltransferase 2, mitochondrial (Gpat2)
3. Stearoyl-CoA + LPA(18:0/0:0) => Coenzyme A + PA(18:0/18:0); catalyst: 1-acylglycerol-3-phosphate O-acyltransferase 1
4. Transport: PA(18:0/18:0) [Mitochondrial Outer Membrane] => PA(18:0/18:0) [Mitochondrial Inner Membrane]
5. Cytidine triphosphate + PA(18:0/18:0) => Pyrophosphate + CDP-DG(18:0/18:0); catalyst: Phosphatidate cytidylyltransferase (Cds2); EC 2.7.7.41
6. CDP-DG(18:0/18:0) + Glycerol 3-phosphate => Cytidine monophosphate + PGP(18:0/18:0); catalyst: CDP-diacylglycerol--glycerol-3-phosphate 3-phosphatidyltransferase (Pgs1); EC 2.7.8.5
7. Water + PGP(18:0/18:0) => PG(18:0/18:0) + Phosphate; catalyst: Phosphatidylglycerophosphatase and protein-tyrosine phosphatase 1 (Ptpmt1)
8. PG(18:0/18:0) + CDP-DG(20:4(5Z,8Z,11Z,14Z)/18:2(9Z,12Z)) => Cytidine monophosphate + CL(18:0/18:0/20:4(5Z,8Z,11Z,14Z)/18:2(9Z,12Z)); catalyst: Cardiolipin synthase (CMP-forming) (Crls1)

## Linked pathways
Glycolysis via Dihydroxyacetone phosphate